# Pyruvate metabolism - Staphylococcus sp. NRL 16/872
KEGG pathway staz00620
Organism: Staphylococcus sp. NRL 16/872 (Prokaryotes > Bacteria > Bacilli > Staphylococcus)
Derived from the reference map by orthology, which does not show that the pathway is active here.
Only part of this genome's gene assignments is listed here.
Class: Metabolism > Carbohydrate metabolism

Reactions:
- Enzyme N6-(dihydrolipoyl)lysine <=> Enzyme N6-(lipoyl)lysine. Enzyme N6-(dihydrolipoyl)lysine + NAD+ <=> Enzyme N6-(lipoyl)lysine + NADH + H+ (R07618, EC 1.8.1.4). Catalysed by dihydrolipoyl dehydrogenase: lpdA (MT340_008670).
- Pyruvate <=> Phosphoenolpyruvate. ATP + Pyruvate + Orthophosphate <=> AMP + Phosphoenolpyruvate + Diphosphate (R00206, EC 2.7.9.1). Catalysed by pyruvate, orthophosphate dikinase: ppdK (MT340_001705).
- Acetyl-CoA <=> Acetyl phosphate. Acetyl-CoA + Orthophosphate <=> CoA + Acetyl phosphate (R00230, EC 2.3.1.8). Catalysed by phosphate acetyltransferase: pta (MT340_011045).
- Phosphoenolpyruvate => Pyruvate. ATP + Pyruvate <=> ADP + Phosphoenolpyruvate (R00200, EC 2.7.1.40). Catalysed by pyruvate kinase: pyk (MT340_006005).
- Acetyl-CoA => Malonyl-CoA. ATP + Acetyl-CoA + HCO3- <=> ADP + Orthophosphate + Malonyl-CoA (R00742, EC 6.4.1.2). Catalysed by acetyl-CoA carboxylase carboxyl transferase subunit beta: accD (MT340_005990).
- Acetyl-CoA => alpha-Isopropylmalate. alpha-Isopropylmalate + CoA <=> Acetyl-CoA + 3-Methyl-2-oxobutanoic acid + H2O (R01213, EC 2.3.3.13). Catalysed by 2-isopropylmalate synthase: MT340_004315.
- Oxaloacetate <=> Phosphoenolpyruvate. ATP + Oxaloacetate <=> ADP + Phosphoenolpyruvate + CO2 (R00341, EC 4.1.1.49). Catalysed by phosphoenolpyruvate carboxykinase (ATP): pckA (MT340_005560).
- Phosphoenolpyruvate => Pyruvate. Nucleoside triphosphate + Pyruvate <=> NDP + Phosphoenolpyruvate (R02320, EC 2.7.1.40). Catalysed by pyruvate kinase: pyk.
- (S)-Malate <=> Fumarate. (S)-Malate <=> Fumarate + H2O (R01082, EC 4.2.1.2). Catalysed by fumarate hydratase, class II: fumC (MT340_005030).
- Methylglyoxal => Pyruvate. Methylglyoxal + NAD+ + H2O <=> Pyruvate + NADH + H+ (R00203, EC 1.2.1.22). Catalysed by lactaldehyde dehydrogenase / glycolaldehyde dehydrogenase: aldA (MT340_002220).
- (S)-Lactaldehyde => (S)-Lactate. (S)-Lactaldehyde + NAD+ + H2O <=> (S)-Lactate + NADH + H+ (R01446, EC 1.2.1.22). Catalysed by lactaldehyde dehydrogenase / glycolaldehyde dehydrogenase: aldA.

Modules complete in this genome:
- Phosphate acetyltransferase-acetate kinase pathway, acetyl-CoA => acetate (M00579)
